Benzoate degradation in Ammonifex degensii (strain DSM 10501 / KC4)
Subsystem of Path2Models BMID000000140325, a genome-scale metabolic model of Ammonifex degensii (strain DSM 10501 / KC4). It holds 3 reactions and 1 gene.
The model assigns no subsystems; reactions are grouped by the KEGG pathway of their KEGG reaction, so a group may be only a fragment of its pathway. Arrows are two-way because the pipeline did not curate directions.

reaction | equation | compartment | EC | gene rule | PMID
MNXR8533_i: Glutaconyl-1-CoA carboxy-lyase | H(+) + trans-glutaconyl-CoA <-> CO(2) + crotonoyl-CoA(4-) | intracellular | 1.3.8.6, 4.1.1.70 | - | -
MNXR353_i: acetaldehyde:NAD+ oxidoreductase (CoA-acetylating) | H(+) + NADH(2-) + acetyl-CoA(4-) <-> CoA + acetaldehyde + NAD(+) | intracellular | 1.2.1.10 | - | -
MNXR6348_i: cyclohexa-1,5-diene-1-carbonyl-CoA:ferredoxin oxidoreductase (aromatizing, ATP-forming) | reduced ferredoxin + 2 H2O + benzoyl-CoA + 2 ATP <-> cyclohexa-1,5-diene-1-carbonyl-CoA(4-) + oxidized ferredoxin + 2 ADP + 2 phosphate | intracellular | 1.3.7.8 | MetaCyc_GHG1_1749_MONOMER | -